A KEGG organism pathway
Organism: Stylophora pistillata (Smooth Cauliflower Coral) (Eukaryotes > Animals > other Eumetazoa > Cnidarians) (part 2 of 10)
The steps and any description are KEGG's general ones. This genome's genes are matched to them by orthology.

## Reaction sequence 7
Step 3: Phosphoribosyl-AMP <=> 5-(5-Phospho-D-ribosylaminoformimino)-1-(5-phosphoribosyl)-imidazole-4-carboxamide. Phosphoribosyl-AMP + H2O <=> 5-(5-Phospho-D-ribosylaminoformimino)-1-(5-phosphoribosyl)-imidazole-4-carboxamide (R04037, EC 3.5.4.19). Catalysed by phosphoribosyl-ATP pyrophosphohydrolase / phosphoribosyl-AMP cyclohydrolase / histidinol dehydrogenase: 111332294.
Step 4: 5-(5-Phospho-D-ribosylaminoformimino)-1-(5-phosphoribosyl)-imidazole-4-carboxamide <=> N-(5'-Phospho-D-1'-ribulosylformimino)-5-amino-1-(5''-phospho-D-ribosyl)-4-imidazolecarboxamide (R04640, EC 5.3.1.16). Catalysed by phosphoribosylformimino-5-aminoimidazole carboxamide ribotide isomerase: 111342869.
Step 5: N-(5'-Phospho-D-1'-ribulosylformimino)-5-amino-1-(5''-phospho-D-ribosyl)-4-imidazolecarboxamide <=> D-erythro-1-(Imidazol-4-yl)glycerol 3-phosphate. N-(5'-Phospho-D-1'-ribulosylformimino)-5-amino-1-(5''-phospho-D-ribosyl)-4-imidazolecarboxamide + L-Glutamine <=> D-erythro-1-(Imidazol-4-yl)glycerol 3-phosphate + 1-(5'-Phosphoribosyl)-5-amino-4-imidazolecarboxamide + L-Glutamate (R04558, EC 4.3.2.10). Catalysed by imidazole glycerol-phosphate synthase: 111325806.
Step 6: D-erythro-1-(Imidazol-4-yl)glycerol 3-phosphate <=> 3-(Imidazol-4-yl)-2-oxopropyl phosphate. D-erythro-1-(Imidazol-4-yl)glycerol 3-phosphate <=> 3-(Imidazol-4-yl)-2-oxopropyl phosphate + H2O (R03457, EC 4.2.1.19). Catalysed by imidazoleglycerol-phosphate dehydratase: 111322881.
Step 7: 3-(Imidazol-4-yl)-2-oxopropyl phosphate <=> L-Histidinol phosphate. L-Histidinol phosphate + 2-Oxoglutarate <=> 3-(Imidazol-4-yl)-2-oxopropyl phosphate + L-Glutamate (R03243, EC 2.6.1.9). Catalysed by histidinol-phosphate aminotransferase: 111341989.
Step 8: L-Histidinol phosphate <=> L-Histidinol. L-Histidinol phosphate + H2O <=> L-Histidinol + Orthophosphate (R03013, EC 3.1.3.15). Catalysed by histidinol-phosphatase (PHP family): 111338451.
Step 9: L-Histidinol <=> L-Histidinal. L-Histidinol + NAD+ <=> L-Histidinal + NADH + H+ (R03012, EC 1.1.1.23). Catalysed by phosphoribosyl-ATP pyrophosphohydrolase / phosphoribosyl-AMP cyclohydrolase / histidinol dehydrogenase: 111332294.
Step 10: L-Histidinal <=> L-Histidine. L-Histidinal + H2O + NAD+ <=> L-Histidine + NADH + H+ (R01163, EC 1.1.1.23). Catalysed by phosphoribosyl-ATP pyrophosphohydrolase / phosphoribosyl-AMP cyclohydrolase / histidinol dehydrogenase: 111332294.

## Reaction sequence 8 (genes listed for only part of it)
Step 1: 5-Phospho-alpha-D-ribose 1-diphosphate + L-Glutamine <=> 5-Phosphoribosylamine. 5-Phosphoribosylamine + Diphosphate + L-Glutamate <=> L-Glutamine + 5-Phospho-alpha-D-ribose 1-diphosphate + H2O (R01072, EC 2.4.2.14). Catalysed by amidophosphoribosyltransferase: 111338987.
Step 2: 5-Phosphoribosylamine <=> 5'-Phosphoribosylglycinamide. ATP + 5-Phosphoribosylamine + Glycine <=> ADP + Orthophosphate + 5'-Phosphoribosylglycinamide (R04144, EC 6.3.4.13). Catalysed by phosphoribosylamine--glycine ligase / phosphoribosylglycinamide formyltransferase / phosphoribosylformylglycinamidine cyclo-ligase: 111328606.
Step 3: 5'-Phosphoribosylglycinamide <=> 5'-Phosphoribosyl-N-formylglycinamide. 10-Formyltetrahydrofolate + 5'-Phosphoribosylglycinamide <=> Tetrahydrofolate + 5'-Phosphoribosyl-N-formylglycinamide (R04325, EC 2.1.2.2). Catalysed by phosphoribosylamine--glycine ligase / phosphoribosylglycinamide formyltransferase / phosphoribosylformylglycinamidine cyclo-ligase: 111328606.
Step 4: 5'-Phosphoribosyl-N-formylglycinamide <=> 2-(Formamido)-N1-(5'-phosphoribosyl)acetamidine. ATP + 5'-Phosphoribosyl-N-formylglycinamide + L-Glutamine + H2O <=> ADP + Orthophosphate + 2-(Formamido)-N1-(5'-phosphoribosyl)acetamidine + L-Glutamate (R04463, EC 6.3.5.3). Catalysed by phosphoribosylformylglycinamidine synthase: 111326325.
Step 5: 2-(Formamido)-N1-(5'-phosphoribosyl)acetamidine <=> Aminoimidazole ribotide. ATP + 2-(Formamido)-N1-(5'-phosphoribosyl)acetamidine <=> ADP + Orthophosphate + Aminoimidazole ribotide (R04208, EC 6.3.3.1). Catalysed by phosphoribosylamine--glycine ligase / phosphoribosylglycinamide formyltransferase / phosphoribosylformylglycinamidine cyclo-ligase: 111328606.
Step 6: Aminoimidazole ribotide <=> 5-Carboxyamino-1-(5-phospho-D-ribosyl)imidazole. Reaction R07404. No gene is listed for this step.
Step 7: 5-Carboxyamino-1-(5-phospho-D-ribosyl)imidazole <=> 1-(5-Phospho-D-ribosyl)-5-amino-4-imidazolecarboxylate. Reaction R07405. No gene is listed for this step.
  Alternative to steps 6-7: Aminoimidazole ribotide <=> 1-(5-Phospho-D-ribosyl)-5-amino-4-imidazolecarboxylate. 1-(5-Phospho-D-ribosyl)-5-amino-4-imidazolecarboxylate <=> Aminoimidazole ribotide + CO2 (R04209, EC 4.1.1.21). Catalysed by phosphoribosylaminoimidazole carboxylase / phosphoribosylaminoimidazole-succinocarboxamide synthase: 111338988.
Step 8: 1-(5-Phospho-D-ribosyl)-5-amino-4-imidazolecarboxylate <=> 1-(5'-Phosphoribosyl)-5-amino-4-(N-succinocarboxamide)-imidazole. ATP + 1-(5-Phospho-D-ribosyl)-5-amino-4-imidazolecarboxylate + L-Aspartate <=> ADP + Orthophosphate + 1-(5'-Phosphoribosyl)-5-amino-4-(N-succinocarboxamide)-imidazole (R04591, EC 6.3.2.6). Catalysed by phosphoribosylaminoimidazole carboxylase / phosphoribosylaminoimidazole-succinocarboxamide synthase: 111338988.
Step 9: 1-(5'-Phosphoribosyl)-5-amino-4-(N-succinocarboxamide)-imidazole <=> 1-(5'-Phosphoribosyl)-5-amino-4-imidazolecarboxamide. 1-(5'-Phosphoribosyl)-5-amino-4-(N-succinocarboxamide)-imidazole <=> Fumarate + 1-(5'-Phosphoribosyl)-5-amino-4-imidazolecarboxamide (R04559, EC 4.3.2.2). Catalysed by adenylosuccinate lyase: 111323302.
Step 10: 1-(5'-Phosphoribosyl)-5-amino-4-imidazolecarboxamide <=> 1-(5'-Phosphoribosyl)-5-formamido-4-imidazolecarboxamide. 10-Formyltetrahydrofolate + 1-(5'-Phosphoribosyl)-5-amino-4-imidazolecarboxamide <=> Tetrahydrofolate + 1-(5'-Phosphoribosyl)-5-formamido-4-imidazolecarboxamide (R04560, EC 2.1.2.3). Catalysed by phosphoribosylaminoimidazolecarboxamide formyltransferase / IMP cyclohydrolase: 111328349.
Step 11: 1-(5'-Phosphoribosyl)-5-formamido-4-imidazolecarboxamide <=> IMP. IMP + H2O <=> 1-(5'-Phosphoribosyl)-5-formamido-4-imidazolecarboxamide (R01127, EC 3.5.4.10). Catalysed by phosphoribosylaminoimidazolecarboxamide formyltransferase / IMP cyclohydrolase: 111328349.

## Reaction sequence 9 (genes listed for only part of it)
Step 1: L-Methionine <=> S-Adenosyl-L-methionine. Orthophosphate + Diphosphate + S-Adenosyl-L-methionine <=> ATP + L-Methionine + H2O (R00177, EC 2.5.1.6). Catalysed by S-adenosylmethionine synthetase: 111326172, 111331470, 111337252.
Step 2: S-Adenosyl-L-methionine <=> S-Adenosylmethioninamine. S-Adenosyl-L-methionine + H+ <=> S-Adenosylmethioninamine + CO2 (R00178, EC 4.1.1.50). Catalysed by S-adenosylmethionine decarboxylase: 111328571.
Step 3: S-Adenosylmethioninamine <=> 5'-Methylthioadenosine. S-Adenosylmethioninamine + Putrescine <=> 5'-Methylthioadenosine + Spermidine (R01920, EC 2.5.1.16). Catalysed by spermidine synthase: 111325771.
Step 4: 5'-Methylthioadenosine <=> 5-Methylthio-D-ribose. Reaction R01401. No gene is listed for this step.
Step 5: 5-Methylthio-D-ribose <=> S-Methyl-5-thio-D-ribose 1-phosphate. Reaction R04143. No gene is listed for this step.
  Alternative to steps 4-5: 5'-Methylthioadenosine <=> S-Methyl-5-thio-D-ribose 1-phosphate. 5'-Methylthioadenosine + Orthophosphate <=> Adenine + S-Methyl-5-thio-D-ribose 1-phosphate (R01402, EC 2.4.2.28). Catalysed by 5'-methylthioadenosine phosphorylase: 111327170; purine-nucleoside/S-methyl-5'-thioadenosine phosphorylase / adenosine deaminase: 111326973.
Step 6: S-Methyl-5-thio-D-ribose 1-phosphate <=> S-Methyl-5-thio-D-ribulose 1-phosphate (R04420, EC 5.3.1.23). Catalysed by methylthioribose-1-phosphate isomerase: 111337876.
Step 7: S-Methyl-5-thio-D-ribulose 1-phosphate <=> 2,3-Diketo-5-methylthiopentyl-1-phosphate. S-Methyl-5-thio-D-ribulose 1-phosphate <=> 2,3-Diketo-5-methylthiopentyl-1-phosphate + H2O (R07392, EC 4.2.1.109). Catalysed by methylthioribulose-1-phosphate dehydratase: 111329947.
Step 8: 2,3-Diketo-5-methylthiopentyl-1-phosphate <=> 2-Hydroxy-3-keto-5-methylthiopentenyl-1-phosphate. Reaction R07393. No gene is listed for this step.
Step 9: 2-Hydroxy-3-keto-5-methylthiopentenyl-1-phosphate <=> 1,2-Dihydroxy-5-(methylthio)pent-1-en-3-one. Reaction R07394. No gene is listed for this step.
  Alternative to steps 8-9: 2,3-Diketo-5-methylthiopentyl-1-phosphate <=> 1,2-Dihydroxy-5-(methylthio)pent-1-en-3-one. 2,3-Diketo-5-methylthiopentyl-1-phosphate + H2O <=> 1,2-Dihydroxy-5-(methylthio)pent-1-en-3-one + Orthophosphate (R07395, EC 3.1.3.77). Catalysed by enolase-phosphatase E1: 111330431.
Step 10: 1,2-Dihydroxy-5-(methylthio)pent-1-en-3-one <=> 4-Methylthio-2-oxobutanoic acid. 1,2-Dihydroxy-5-(methylthio)pent-1-en-3-one + Oxygen <=> 4-Methylthio-2-oxobutanoic acid + Formate (R07364, EC 1.13.11.54). Catalysed by 1,2-dihydroxy-3-keto-5-methylthiopentene dioxygenase: 111344463.
Step 11: 4-Methylthio-2-oxobutanoic acid <=> L-Methionine. 4-Methylthio-2-oxobutanoic acid + L-Glutamate <=> L-Methionine + 2-Oxoglutarate (R07396, EC 2.6.1.5). Catalysed by tyrosine aminotransferase: 111340817.

## Reaction sequence 10
Step 1: Oxaloacetate <=> Phosphoenolpyruvate. GTP + Oxaloacetate <=> GDP + Phosphoenolpyruvate + CO2 (R00431, EC 4.1.1.32). Catalysed by phosphoenolpyruvate carboxykinase (GTP): 111337936, 111337945. Alternatively: ITP + Oxaloacetate <=> IDP + Phosphoenolpyruvate + CO2 (R00726, EC 4.1.1.32). Catalysed by phosphoenolpyruvate carboxykinase (GTP): 111337936, 111337945.
Step 2: Phosphoenolpyruvate <=> 2-Phospho-D-glycerate. 2-Phospho-D-glycerate <=> Phosphoenolpyruvate + H2O (R00658, EC 4.2.1.11). Catalysed by enolase 1/2/3: 111332435; enolase 4: 111331777.
Step 3: 2-Phospho-D-glycerate <=> 3-Phospho-D-glycerate (R01518, EC 5.4.2.12). Catalysed by 2,3-bisphosphoglycerate-independent phosphoglycerate mutase: 111340131.
Step 4: 3-Phospho-D-glycerate <=> 3-Phospho-D-glyceroyl phosphate. ATP + 3-Phospho-D-glycerate <=> ADP + 3-Phospho-D-glyceroyl phosphate (R01512, EC 2.7.2.3). Catalysed by phosphoglycerate kinase: 111326065.
Step 5: 3-Phospho-D-glyceroyl phosphate <=> D-Glyceraldehyde 3-phosphate. D-Glyceraldehyde 3-phosphate + Orthophosphate + NAD+ <=> 3-Phospho-D-glyceroyl phosphate + NADH + H+ (R01061, EC 1.2.1.12). Catalysed by glyceraldehyde 3-phosphate dehydrogenase (phosphorylating): 111336873.
Step 6: D-Glyceraldehyde 3-phosphate <=> Glycerone phosphate (R01015, EC 5.3.1.1). Catalysed by triosephosphate isomerase (TIM): 111320308, 111346301.
Step 7: Glycerone phosphate + D-Glyceraldehyde 3-phosphate <=> D-Fructose 1,6-bisphosphate. D-Fructose 1,6-bisphosphate <=> Glycerone phosphate + D-Glyceraldehyde 3-phosphate (R01068, EC 4.1.2.13). Catalysed by fructose-bisphosphate aldolase, class I: 111339936.
Step 8: D-Fructose 1,6-bisphosphate <=> D-Fructose 6-phosphate. D-Fructose 1,6-bisphosphate + H2O <=> D-Fructose 6-phosphate + Orthophosphate (R00762, EC 3.1.3.11). Catalysed by fructose-1,6-bisphosphatase I: 111337301.

## Reaction sequence 11
Step 1: AMP <=> IMP. AMP + H2O <=> IMP + Ammonia (R00181, EC 3.5.4.6). Catalysed by AMP deaminase: 111328735.
Step 2: IMP <=> Inosine. IMP + H2O <=> Inosine + Orthophosphate (R01126, EC 3.1.3.5). Catalysed by 5'-nucleotidase: 111321113, 111322734; 5'-nucleotidase: 111322542.
Step 3: From the substrate of step 1: AMP <=> Adenosine. AMP + H2O <=> Adenosine + Orthophosphate (R00183, EC 3.1.3.5). Catalysed by 5'-nucleotidase: 111321113, 111322734; 5'-nucleotidase: 111322542.
Step 4: Adenosine <=> Inosine. Adenosine + H2O <=> Inosine + Ammonia (R01560, EC 3.5.4.4). Catalysed by adenosine deaminase: 111341352; purine-nucleoside/S-methyl-5'-thioadenosine phosphorylase / adenosine deaminase: 111326973.
Step 5: Inosine <=> Hypoxanthine. Inosine + Orthophosphate <=> Hypoxanthine + alpha-D-Ribose 1-phosphate (R01863, EC 2.4.2.1). Catalysed by purine-nucleoside phosphorylase: 111335232; purine-nucleoside/S-methyl-5'-thioadenosine phosphorylase / adenosine deaminase: 111326973.
Step 6: Hypoxanthine <=> Xanthine. Hypoxanthine + NAD+ + H2O <=> Xanthine + NADH + H+ (R01768, EC 1.17.1.4). Catalysed by xanthine dehydrogenase/oxidase: 111323187, 111323199, 111324914, 111344894. Alternatively: Hypoxanthine + Oxygen + H2O <=> Xanthine + Hydrogen peroxide (R01769, EC 1.17.3.2). Catalysed by xanthine dehydrogenase/oxidase: 111323187, 111323199, 111324914, 111344894.
Step 7: Xanthine <=> Urate. Xanthine + NAD+ + H2O <=> Urate + NADH + H+ (R02103, EC 1.17.1.4). Catalysed by xanthine dehydrogenase/oxidase: 111323187, 111323199, 111324914, 111344894. Alternatively: Xanthine + H2O + Oxygen <=> Urate + Hydrogen peroxide (R02107, EC 1.17.3.2). Catalysed by xanthine dehydrogenase/oxidase: 111323187, 111323199, 111324914, 111344894.

## Reaction sequence 12
Step 1: ADP <=> dADP. dADP + Thioredoxin disulfide + H2O <=> Thioredoxin + ADP (R02017, EC 1.17.4.1). Catalysed by ribonucleoside-diphosphate reductase subunit M1: 111341578; ribonucleoside-diphosphate reductase subunit M2: 111326489, 111336795.
Step 2: dADP <=> dATP. ATP + dADP <=> ADP + dATP (R01137, EC 2.7.4.6). Catalysed by nucleoside-diphosphate kinase: 111331665, 111332815, 111336778; adenylate/nucleoside-diphosphate kinase: 111322591.
Step 3: New starting compound: GDP <=> dGDP. dGDP + Thioredoxin disulfide + H2O <=> GDP + Thioredoxin (R02019, EC 1.17.4.1). Catalysed by ribonucleoside-diphosphate reductase subunit M1: 111341578; ribonucleoside-diphosphate reductase subunit M2: 111326489, 111336795.
Step 4: dGDP <=> dGTP. ATP + dGDP <=> ADP + dGTP (R01857, EC 2.7.4.6). Catalysed by nucleoside-diphosphate kinase: 111331665, 111332815, 111336778; adenylate/nucleoside-diphosphate kinase: 111322591.
Step 5: New starting compound: CDP <=> dCDP. dCDP + Thioredoxin disulfide + H2O <=> Thioredoxin + CDP (R02024, EC 1.17.4.1). Catalysed by ribonucleoside-diphosphate reductase subunit M1: 111341578; ribonucleoside-diphosphate reductase subunit M2: 111326489, 111336795.
Step 6: dCDP <=> dCTP. ATP + dCDP <=> ADP + dCTP (R02326, EC 2.7.4.6). Catalysed by nucleoside-diphosphate kinase: 111331665, 111332815, 111336778; adenylate/nucleoside-diphosphate kinase: 111322591.
Step 7: New starting compound: UDP <=> dUDP. dUDP + Thioredoxin disulfide + H2O <=> Thioredoxin + UDP (R02018, EC 1.17.4.1). Catalysed by ribonucleoside-diphosphate reductase subunit M1: 111341578; ribonucleoside-diphosphate reductase subunit M2: 111326489, 111336795.
Step 8: dUDP <=> dUTP. ATP + dUDP <=> ADP + dUTP (R02331, EC 2.7.4.6). Catalysed by nucleoside-diphosphate kinase: 111331665, 111332815, 111336778; adenylate/nucleoside-diphosphate kinase: 111322591.

## Reaction sequence 13
Step 1: Oxaloacetate + Acetyl-CoA <=> Citrate. Citrate + CoA <=> Acetyl-CoA + H2O + Oxaloacetate (R00351, EC 2.3.3.1). Catalysed by citrate synthase: 111323473.
Step 2: Citrate <=> Isocitrate. Citrate <=> cis-Aconitate + H2O (R01325, EC 4.2.1.3). Catalysed by aconitate hydratase: 111338056, 111343764. Then: Isocitrate <=> cis-Aconitate + H2O (R01900, EC 4.2.1.3). Catalysed by aconitate hydratase: 111338056, 111343764. Alternatively: Citrate <=> Isocitrate (R01324, EC 4.2.1.3). Catalysed by aconitate hydratase: 111338056, 111343764.
Step 3: Isocitrate <=> 2-Oxoglutarate. Isocitrate + NADP+ <=> Oxalosuccinate + NADPH + H+ (R01899, EC 1.1.1.42). Catalysed by isocitrate dehydrogenase: 111324807, 111338535. Then: Oxalosuccinate <=> 2-Oxoglutarate + CO2 (R00268, EC 1.1.1.42). Catalysed by isocitrate dehydrogenase: 111324807, 111338535. Alternatively: Isocitrate + NADP+ <=> 2-Oxoglutarate + CO2 + NADPH + H+ (R00267, EC 1.1.1.42). Catalysed by isocitrate dehydrogenase: 111324807, 111338535. Alternatively: Isocitrate + NAD+ <=> 2-Oxoglutarate + CO2 + NADH + H+ (R00709, EC 1.1.1.41). Catalysed by isocitrate dehydrogenase (NAD+): 111332833, 111334096, 111338973.

## Reaction sequence 14 (genes listed for only part of it)
Step 1: UDP-glucose <=> UDP-glucuronate. UDP-glucose + H2O + 2 NAD+ <=> UDP-glucuronate + 2 NADH + 2 H+ (R00286, EC 1.1.1.22). Catalysed by UDPglucose 6-dehydrogenase: 111337522.
Step 2: UDP-glucuronate <=> beta-D-Glucuronoside. UDP-glucuronate + ROH <=> UDP + beta-D-Glucuronoside (R01383, EC 2.4.1.17). Catalysed by glucuronosyltransferase: 111320685, 111320747, 111322128, 111322138, 111325622, 111333939, 111336918, 111338207, 111344354.
Step 3: beta-D-Glucuronoside <=> D-Glucuronate. H2O + beta-D-Glucuronoside <=> D-Glucuronate + Alcohol (R01478, EC 3.2.1.31). Catalysed by beta-glucuronidase: 111339083, 111339084, 111345370.
Step 4: D-Glucuronate <=> L-Gulonate. L-Gulonate + NADP+ <=> D-Glucuronate + NADPH + H+ (R01481, EC 1.1.1.2). Catalysed by alcohol dehydrogenase (NADP+): 111321173, 111333584.
Step 5: L-Gulonate <=> 3-Dehydro-L-gulonate. L-Gulonate + NAD+ <=> 3-Dehydro-L-gulonate + NADH + H+ (R02640, EC 1.1.1.45). Catalysed by L-gulonate 3-dehydrogenase: 111325818.
Step 6: 3-Dehydro-L-gulonate <=> L-Xylulose. Reaction R01905. No gene is listed for this step.
Step 7: L-Xylulose <=> Xylitol. Xylitol + NADP+ <=> L-Xylulose + NADPH + H+ (R01904, EC 1.1.1.10). Catalysed by L-xylulose reductase: 111325411.
Step 8: Xylitol <=> D-Xylulose. Xylitol + NAD+ <=> D-Xylulose + NADH + H+ (R01896, EC 1.1.1.14). Catalysed by L-iditol 2-dehydrogenase: 111328518.
Step 9: D-Xylulose <=> D-Xylulose 5-phosphate. ATP + D-Xylulose <=> ADP + D-Xylulose 5-phosphate (R01639, EC 2.7.1.17). Catalysed by xylulokinase: 111329534.

## Reaction sequence 15
Step 1: (6Z,9Z,12Z,15Z,18Z,21Z)-Tetracosahexaenoyl-CoA => (2E,6Z,9Z,12Z,15Z,18Z,21Z)-Tetracosaheptaenoyl-CoA. (6Z,9Z,12Z,15Z,18Z,21Z)-Tetracosahexaenoyl-CoA + Oxygen <=> (2E,6Z,9Z,12Z,15Z,18Z,21Z)-Tetracosaheptaenoyl-CoA + Hydrogen peroxide (R07934, EC 1.3.3.6). Catalysed by acyl-CoA oxidase: 111323200, 111333867, 111333884, 111342187, 111344387.
Step 2: (2E,6Z,9Z,12Z,15Z,18Z,21Z)-Tetracosaheptaenoyl-CoA => (3R,6Z,9Z,12Z,15Z,18Z,21Z)-3-Hydroxytetracosahexaenoyl-CoA. (3R,6Z,9Z,12Z,15Z,18Z,21Z)-3-Hydroxytetracosahexaenoyl-CoA <=> (2E,6Z,9Z,12Z,15Z,18Z,21Z)-Tetracosaheptaenoyl-CoA + H2O (R07935, EC 4.2.1.119). Catalysed by (3R)-3-hydroxyacyl-CoA dehydrogenase / 3a,7a,12a-trihydroxy-5b-cholest-24-enoyl-CoA hydratase / enoyl-CoA hydratase 2: 111344377.
Step 3: (3R,6Z,9Z,12Z,15Z,18Z,21Z)-3-Hydroxytetracosahexaenoyl-CoA => (6Z,9Z,12Z,15Z,18Z,21Z)-3-Oxotetracosahexaenoyl-CoA. (3R,6Z,9Z,12Z,15Z,18Z,21Z)-3-Hydroxytetracosahexaenoyl-CoA + NAD+ <=> (6Z,9Z,12Z,15Z,18Z,21Z)-3-Oxotetracosahexaenoyl-CoA + NADH + H+ (R07936, EC 1.1.1.-). Catalysed by (3R)-3-hydroxyacyl-CoA dehydrogenase / 3a,7a,12a-trihydroxy-5b-cholest-24-enoyl-CoA hydratase / enoyl-CoA hydratase 2: 111344377.
Step 4: (6Z,9Z,12Z,15Z,18Z,21Z)-3-Oxotetracosahexaenoyl-CoA => (4Z,7Z,10Z,13Z,16Z,19Z)-Docosahexaenoyl-CoA. (4Z,7Z,10Z,13Z,16Z,19Z)-Docosahexaenoyl-CoA + Acetyl-CoA <=> CoA + (6Z,9Z,12Z,15Z,18Z,21Z)-3-Oxotetracosahexaenoyl-CoA (R07937, EC 2.3.1.176). Catalysed by sterol carrier protein 2: 111323219, 111323854.
Step 5: New starting compound: (6Z,9Z,12Z,15Z,18Z)-Tetracosapentaenoyl-CoA => (2E,6Z,9Z,12Z,15Z,18Z)-Tetracosahexaenoyl-CoA. (6Z,9Z,12Z,15Z,18Z)-Tetracosapentaenoyl-CoA + Oxygen <=> (2E,6Z,9Z,12Z,15Z,18Z)-Tetracosahexaenoyl-CoA + Hydrogen peroxide (R07950, EC 1.3.3.6). Catalysed by acyl-CoA oxidase: 111323200, 111333867, 111333884, 111342187, 111344387.
Step 6: (2E,6Z,9Z,12Z,15Z,18Z)-Tetracosahexaenoyl-CoA => (3R,6Z,9Z,12Z,15Z,18Z)-3-Hydroxytetracosapentaenoyl-CoA. (3R,6Z,9Z,12Z,15Z,18Z)-3-Hydroxytetracosapentaenoyl-CoA <=> (2E,6Z,9Z,12Z,15Z,18Z)-Tetracosahexaenoyl-CoA + H2O (R07951, EC 4.2.1.119). Catalysed by (3R)-3-hydroxyacyl-CoA dehydrogenase / 3a,7a,12a-trihydroxy-5b-cholest-24-enoyl-CoA hydratase / enoyl-CoA hydratase 2: 111344377.
Step 7: (3R,6Z,9Z,12Z,15Z,18Z)-3-Hydroxytetracosapentaenoyl-CoA => (6Z,9Z,12Z,15Z,18Z)-3-Oxotetracosapentaenoyl-CoA. (3R,6Z,9Z,12Z,15Z,18Z)-3-Hydroxytetracosapentaenoyl-CoA + NAD+ <=> (6Z,9Z,12Z,15Z,18Z)-3-Oxotetracosapentaenoyl-CoA + NADH + H+ (R07952, EC 1.1.1.-). Catalysed by (3R)-3-hydroxyacyl-CoA dehydrogenase / 3a,7a,12a-trihydroxy-5b-cholest-24-enoyl-CoA hydratase / enoyl-CoA hydratase 2: 111344377.
Step 8: (6Z,9Z,12Z,15Z,18Z)-3-Oxotetracosapentaenoyl-CoA => (4Z,7Z,10Z,13Z,16Z)-Docosapentaenoyl-CoA. (4Z,7Z,10Z,13Z,16Z)-Docosapentaenoyl-CoA + Acetyl-CoA <=> CoA + (6Z,9Z,12Z,15Z,18Z)-3-Oxotetracosapentaenoyl-CoA (R07953, EC 2.3.1.176). Catalysed by sterol carrier protein 2: 111323219, 111323854.

## Reaction sequence 16
Step 1: Glycine <=> 5-Aminolevulinate. Succinyl-CoA + Glycine <=> 5-Aminolevulinate + CoA + CO2 (R00830, EC 2.3.1.37). Catalysed by 5-aminolevulinate synthase: 111335648.
Step 2: 5-Aminolevulinate <=> Porphobilinogen. 2 5-Aminolevulinate <=> Porphobilinogen + 2 H2O (R00036, EC 4.2.1.24). Catalysed by porphobilinogen synthase: 111324484.
Step 3: Porphobilinogen <=> Hydroxymethylbilane. 4 Porphobilinogen + H2O <=> Hydroxymethylbilane + 4 Ammonia (R00084, EC 2.5.1.61). Catalysed by hydroxymethylbilane synthase: 111320056, 111329862.
Step 4: Hydroxymethylbilane <=> Uroporphyrinogen III. Hydroxymethylbilane <=> Uroporphyrinogen III + H2O (R03165, EC 4.2.1.75). Catalysed by uroporphyrinogen-III synthase: 111340112.
Step 5: Uroporphyrinogen III <=> Coproporphyrinogen III. Uroporphyrinogen III <=> Coproporphyrinogen III + 4 CO2 (R03197, EC 4.1.1.37). Catalysed by uroporphyrinogen decarboxylase: 111323111.
Step 6: Coproporphyrinogen III <=> Protoporphyrinogen IX. Coproporphyrinogen III + Oxygen <=> Protoporphyrinogen IX + 2 CO2 + 2 H2O (R03220, EC 1.3.3.3). Catalysed by coproporphyrinogen III oxidase: 111332407.
Step 7: Protoporphyrinogen IX <=> Protoporphyrin. Protoporphyrinogen IX + 3 Oxygen <=> Protoporphyrin + 3 Hydrogen peroxide (R03222, EC 1.3.3.4). Catalysed by protoporphyrinogen/coproporphyrinogen III oxidase: 111330592.
Step 8: Protoporphyrin <=> Heme. Protoporphyrin + Fe2+ <=> Heme + 2 H+ (R00310, EC 4.98.1.1). Catalysed by protoporphyrin/coproporphyrin ferrochelatase: 111324711.

## Reaction sequence 17
Step 1: L-Tryptophan <=> L-Formylkynurenine. L-Tryptophan + Oxygen <=> L-Formylkynurenine (R00678, EC 1.13.11.11, 1.13.11.52). Catalysed by tryptophan 2,3-dioxygenase: 111345714; indoleamine 2,3-dioxygenase: 111334011.
Step 2: L-Formylkynurenine <=> L-Kynurenine. L-Formylkynurenine + H2O <=> Formate + L-Kynurenine (R01959, EC 3.5.1.9). Catalysed by arylformamidase: 111347508.
Step 3: L-Kynurenine <=> 3-Hydroxy-L-kynurenine. L-Kynurenine + Oxygen + NADPH + H+ <=> 3-Hydroxy-L-kynurenine + NADP+ + H2O (R01960, EC 1.14.13.9). Catalysed by kynurenine 3-monooxygenase: 111333321, 111333343.
Step 4: 3-Hydroxy-L-kynurenine <=> 3-Hydroxyanthranilate. 3-Hydroxy-L-kynurenine + H2O <=> 3-Hydroxyanthranilate + L-Alanine (R02668, EC 3.7.1.3). Catalysed by kynureninase: 111327744.
Step 5: 3-Hydroxyanthranilate <=> 2-Amino-3-carboxymuconate semialdehyde. 3-Hydroxyanthranilate + Oxygen <=> 2-Amino-3-carboxymuconate semialdehyde (R02665, EC 1.13.11.6). Catalysed by 3-hydroxyanthranilate 3,4-dioxygenase: 111329076.
Step 6: 2-Amino-3-carboxymuconate semialdehyde <=> Quinolinate. Quinolinate + H2O <=> 2-Amino-3-carboxymuconate semialdehyde (R04293). Non-enzymatic.
Step 7: Quinolinate <=> Nicotinate D-ribonucleotide. Nicotinate D-ribonucleotide + Diphosphate + CO2 <=> Quinolinate + 5-Phospho-alpha-D-ribose 1-diphosphate (R03348, EC 2.4.2.19). Catalysed by nicotinate-nucleotide pyrophosphorylase (carboxylating): 111336814.
Step 8: Nicotinate D-ribonucleotide <=> Deamino-NAD+. ATP + Nicotinate D-ribonucleotide <=> Diphosphate + Deamino-NAD+ (R03005, EC 2.7.7.1, 2.7.7.18). Catalysed by nicotinamide mononucleotide adenylyltransferase: 111324365.
Step 9: Deamino-NAD+ <=> NAD+. ATP + Deamino-NAD+ + L-Glutamine + H2O <=> AMP + Diphosphate + NAD+ + L-Glutamate (R00257, EC 6.3.5.1). Catalysed by NAD+ synthase (glutamine-hydrolysing): 111333109.

## Reaction sequence 18 (genes listed for only part of it)
Step 1: 4-Hydroxybenzoate + all-trans-Polyprenyl diphosphate <=> 4-Hydroxy-3-polyprenylbenzoate. all-trans-Polyprenyl diphosphate + 4-Hydroxybenzoate <=> 4-Hydroxy-3-polyprenylbenzoate + Diphosphate (R05000, EC 2.5.1.39). Catalysed by 4-hydroxybenzoate polyprenyltransferase: 111338473.
Step 2: 4-Hydroxy-3-polyprenylbenzoate <=> 3,4-Dihydroxy-5-polyprenylbenzoate. 4-Hydroxy-3-polyprenylbenzoate + 2 Reduced [2Fe-2S] ferredoxin + Oxygen + 2 H+ <=> 3,4-Dihydroxy-5-polyprenylbenzoate + 2 Oxidized [2Fe-2S] ferredoxin + H2O (R08770, EC 1.14.15.45). Catalysed by 4-hydroxy-3-polyprenylbenzoate 5-hydroxylase / 2-methoxy-6-polyprenylphenol 4-hydroxylase: 111324894.
Step 3: 3,4-Dihydroxy-5-polyprenylbenzoate <=> 3-Methoxy-4-hydroxy-5-polyprenylbenzoate. 3,4-Dihydroxy-5-polyprenylbenzoate + S-Adenosyl-L-methionine <=> 3-Methoxy-4-hydroxy-5-polyprenylbenzoate + S-Adenosyl-L-homocysteine (R08771, EC 2.1.1.114). Catalysed by polyprenyldihydroxybenzoate methyltransferase / 3-demethylubiquinol 3-O-methyltransferase: 111328439.
Step 4: 3-Methoxy-4-hydroxy-5-polyprenylbenzoate <=> 2-Polyprenyl-6-methoxyphenol. 3-Methoxy-4-hydroxy-5-polyprenylbenzoate <=> 2-Polyprenyl-6-methoxyphenol + CO2 (R08772, EC 4.1.1.130). Catalysed by 4-hydroxy-3-methoxy-5-polyprenylbenzoate decarboxylase: 111339447.
Step 5: 2-Polyprenyl-6-methoxyphenol <=> 2-Methoxy-6-all-trans-polyprenyl-1,4-benzoquinol. 2-Polyprenyl-6-methoxyphenol + 2 Reduced [2Fe-2S] ferredoxin + Oxygen + 2 H+ <=> 2-Methoxy-6-all-trans-polyprenyl-1,4-benzoquinol + 2 Oxidized [2Fe-2S] ferredoxin + H2O (R13426, EC 1.14.15.46). Catalysed by 4-hydroxy-3-polyprenylbenzoate 5-hydroxylase / 2-methoxy-6-polyprenylphenol 4-hydroxylase: 111324894.
Step 6: 2-Methoxy-6-all-trans-polyprenyl-1,4-benzoquinol <=> 5-Methoxy-2-methyl-3-(all-trans-polyprenyl)benzene-1,4-diol. S-Adenosyl-L-methionine + 2-Methoxy-6-all-trans-polyprenyl-1,4-benzoquinol <=> S-Adenosyl-L-homocysteine + 5-Methoxy-2-methyl-3-(all-trans-polyprenyl)benzene-1,4-diol (R09737, EC 2.1.1.201). Catalysed by 2-methoxy-6-polyprenyl-1,4-benzoquinol methylase: 111326184.
Step 7: 5-Methoxy-2-methyl-3-(all-trans-polyprenyl)benzene-1,4-diol => 2-Polyprenyl-3-methyl-6-methoxy-1,4-benzoquinone. Reaction R13456. No gene is listed for this step.
Step 8: 2-Polyprenyl-3-methyl-6-methoxy-1,4-benzoquinone <=> 2-Polyprenyl-3-methyl-5-hydroxy-6-methoxy-1,4-benzoquinone. 2-Polyprenyl-3-methyl-6-methoxy-1,4-benzoquinone + NADH + Oxygen <=> 2-Polyprenyl-3-methyl-5-hydroxy-6-methoxy-1,4-benzoquinone + NAD+ + H2O (R13408, EC 1.14.13.253). Catalysed by 3-demethoxyubiquinone 3-hydroxylase (NADH): 111325580.
Step 9: 2-Polyprenyl-3-methyl-5-hydroxy-6-methoxy-1,4-benzoquinone <=> Ubiquinone. 2-Polyprenyl-3-methyl-5-hydroxy-6-methoxy-1,4-benzoquinone + S-Adenosyl-L-methionine <=> Ubiquinone + S-Adenosyl-L-homocysteine (R08781, EC 2.1.1.64). Catalysed by polyprenyldihydroxybenzoate methyltransferase / 3-demethylubiquinol 3-O-methyltransferase: 111328439.

## Reaction sequence 19
Step 1: D-Glucose 1-phosphate <=> UDP-glucose. UTP + D-Glucose 1-phosphate <=> Diphosphate + UDP-glucose (R00289, EC 2.7.7.9). Catalysed by UTP--glucose-1-phosphate uridylyltransferase: 111319540.
Step 2: UDP-glucose <=> UDP-glucuronate. Reaction R00286 (111337522), as in step 1 of reaction sequence 14.
Step 3: UDP-glucuronate <=> beta-D-Glucuronoside. Reaction R01383 (111320685, 111320747, 111322128, 111322138, 111325622, 111333939, 111336918, 111338207, 111344354), as in step 2 of reaction sequence 14.
Step 4: beta-D-Glucuronoside <=> D-Glucuronate. Reaction R01478 (111339083, 111339084, 111345370), as in step 3 of reaction sequence 14.
Step 5: D-Glucuronate <=> L-Gulonate. Reaction R01481 (111321173, 111333584), as in step 4 of reaction sequence 14.
Step 6: L-Gulonate <=> L-Gulono-1,4-lactone. L-Gulono-1,4-lactone + H2O <=> L-Gulonate (R02933, EC 3.1.1.17). Catalysed by gluconolactonase: 111327588.
Step 7: L-Gulono-1,4-lactone => Ascorbate. L-Gulono-1,4-lactone + Oxygen <=> L-xylo-Hexulonolactone + Hydrogen peroxide (R03184, EC 1.1.3.8). Catalysed by L-gulonolactone oxidase: 111331459, 111343392. Then: Ascorbate <=> L-xylo-Hexulonolactone (R00647). Non-enzymatic. Alternatively: L-Gulono-1,4-lactone + Oxygen <=> Ascorbate + Hydrogen peroxide (R10053, EC 1.1.3.8). Catalysed by L-gulonolactone oxidase: 111331459, 111343392.

## Reaction sequence 20
Step 1: L-Tryptophan <=> L-Formylkynurenine. Reaction R00678 (111345714, 111334011), as in step 1 of reaction sequence 17.
Step 2: L-Formylkynurenine <=> L-Kynurenine. Reaction R01959 (111347508), as in step 2 of reaction sequence 17.
Step 3: L-Kynurenine <=> 3-Hydroxy-L-kynurenine. Reaction R01960 (111333321, 111333343), as in step 3 of reaction sequence 17.
Step 4: 3-Hydroxy-L-kynurenine <=> 3-Hydroxyanthranilate. Reaction R02668 (111327744), as in step 4 of reaction sequence 17.
Step 5: 3-Hydroxyanthranilate <=> 2-Amino-3-carboxymuconate semialdehyde. Reaction R02665 (111329076), as in step 5 of reaction sequence 17.
Step 6: 2-Amino-3-carboxymuconate semialdehyde <=> 2-Aminomuconate semialdehyde. 2-Amino-3-carboxymuconate semialdehyde <=> 2-Aminomuconate semialdehyde + CO2 (R04323, EC 4.1.1.45). Catalysed by aminocarboxymuconate-semialdehyde decarboxylase: 111333754.
Step 7: 2-Aminomuconate semialdehyde <=> 2-Aminomuconate. 2-Aminomuconate semialdehyde + NAD+ + H2O <=> 2-Aminomuconate + H+ + NADH (R03889, EC 1.2.1.32). Catalysed by aminomuconate-semialdehyde dehydrogenase: 111344685.

## Reaction sequence 21
Step 1: Acetyl-CoA <=> Acetoacetyl-CoA. Reaction R00238 (111333921, 111334398, 111341661, 111326969), as in step 28 of reaction sequence 2.
Step 2: Acetoacetyl-CoA + Acetyl-CoA <=> (S)-3-Hydroxy-3-methylglutaryl-CoA. (S)-3-Hydroxy-3-methylglutaryl-CoA + CoA <=> Acetyl-CoA + H2O + Acetoacetyl-CoA (R01978, EC 2.3.3.10). Catalysed by hydroxymethylglutaryl-CoA synthase: 111319493, 111339869.
Step 3: (S)-3-Hydroxy-3-methylglutaryl-CoA <=> (R)-Mevalonate. (R)-Mevalonate + CoA + 2 NADP+ <=> (S)-3-Hydroxy-3-methylglutaryl-CoA + 2 NADPH + 2 H+ (R02082, EC 1.1.1.34). Catalysed by hydroxymethylglutaryl-CoA reductase (NADPH): 111330985.
Step 4: (R)-Mevalonate <=> (R)-5-Phosphomevalonate. ATP + (R)-Mevalonate <=> ADP + (R)-5-Phosphomevalonate (R02245, EC 2.7.1.36). Catalysed by mevalonate kinase: 111327627.
Step 5: (R)-5-Phosphomevalonate <=> (R)-5-Diphosphomevalonate. ATP + (R)-5-Phosphomevalonate <=> ADP + (R)-5-Diphosphomevalonate (R03245, EC 2.7.4.2). Catalysed by phosphomevalonate kinase: 111346364.
Step 6: (R)-5-Diphosphomevalonate <=> Isopentenyl diphosphate. ATP + (R)-5-Diphosphomevalonate <=> ADP + Orthophosphate + Isopentenyl diphosphate + CO2 (R01121, EC 4.1.1.33). Catalysed by diphosphomevalonate decarboxylase: 111342067.
Step 7: Isopentenyl diphosphate <=> Dimethylallyl diphosphate (R01123, EC 5.3.3.2). Catalysed by isopentenyl-diphosphate Delta-isomerase: 111332649.

## Reaction sequence 22
Step 1: Uracil <=> 5,6-Dihydrouracil. 5,6-Dihydrouracil + NADP+ <=> Uracil + NADPH + H+ (R00978, EC 1.3.1.2). Catalysed by dihydropyrimidine dehydrogenase (NADP+): 111320636.
Step 2: 5,6-Dihydrouracil <=> 3-Ureidopropionate. 5,6-Dihydrouracil + H2O <=> 3-Ureidopropionate (R02269, EC 3.5.2.2). Catalysed by dihydropyrimidinase: 111338963.
Step 3: 3-Ureidopropionate <=> beta-Alanine. 3-Ureidopropionate + H2O <=> beta-Alanine + CO2 + Ammonia (R00905, EC 3.5.1.6). Catalysed by beta-ureidopropionase: 111330109.

This pathway is Metabolic pathways - Stylophora pistillata (Smooth Cauliflower Coral).
KEGG pathway spis01100
